Purine synthesis in Lactobacillus amylovorus GRL 1112
Subsystem of AGORA2 Lactobacillus amylovorus GRL 1112, a genome-scale metabolic model of Lactobacillus amylovorus GRL 1112, version 2.01. It holds 11 reactions and 12 genes.
Reactions are grouped by the subsystem they have in other AGORA2 strains.

- N6-(1,2-Dicarboxyethyl)-AMP <-> AMP + Fumarate in the cytoplasm. adenylsuccinate lyase (EC 4.3.2.2), encoded by 695560.3.peg.1808 or 695560.3.peg.2035. Rhea 16856; KEGG R01083; MetaNetX MNXR95493.
- (S)-2-[5-Amino-1-(5-phospho-D-ribosyl)imidazole-4-carboxamido]succinate <-> 5-Amino-1-(5-Phospho-D-ribosyl)imidazole-4-carboxamide + Fumarate in the cytoplasm. adenylosuccinate lyase (EC 4.3.2.2), encoded by 695560.3.peg.1808 or 695560.3.peg.2035. MetaNetX MNXR95494.
- 10-Formyltetrahydrofolate + 5-Amino-1-(5-Phospho-D-ribosyl)imidazole-4-carboxamide <-> 5-Formamido-1-(5-phospho-D-ribosyl)imidazole-4-carboxamide + 5,6,7,8-Tetrahydrofolate in the cytoplasm. Phosphoribosylaminoimidazolecarboxamide Formyltransferase (EC 2.1.2.3), encoded by 695560.3.1725_12.peg. Rhea 22195; KEGG R04560; MetaNetX MNXR95639.
- Water + IMP <-> 5-Formamido-1-(5-phospho-D-ribosyl)imidazole-4-carboxamide in the cytoplasm. IMP Cyclohydrolase (EC 2.1.2.3, 3.5.4.10), encoded by 695560.3.1725_12.peg. Rhea 18448; KEGG R01127; MetaNetX MNXR100783.
- L-glutamine + Water + 5-Phospho-alpha-D-ribose 1-diphosphate -> L-glutamate + Diphosphate + 5-Phospho-beta-D-ribosylamine in the cytoplasm. Glutamine Phosphoribosyldiphosphate Amidotransferase (EC 2.4.2.14), encoded by 695560.3.1728.peg. Rhea 14908; KEGG R01072; MetaNetX MNXR100287.
- ATP + Glycine + 5-Phospho-beta-D-ribosylamine -> ADP + N1-(5-Phospho-D-ribosyl)glycinamide + proton + hydrogenphosphate in the cytoplasm. phosphoribosylglycinamide synthetase (EC 6.3.4.13), encoded by 695560.3.1724.peg. MetaNetX MNXR69784.
- 10-Formyltetrahydrofolate + N1-(5-Phospho-D-ribosyl)glycinamide -> N2-Formyl-N1-(5-phospho-D-ribosyl)glycinamide + proton + 5,6,7,8-Tetrahydrofolate in the cytoplasm. phosphoribosylglycinamide formyltransferase, irreversible (EC 2.1.2.2), encoded by 695560.3.1726_3.peg. MetaNetX MNXR2551.
- ATP + N2-Formyl-N1-(5-phospho-D-ribosyl)glycinamide + L-glutamine + Water -> ADP + 2-(Formamido)-N1-(5-phospho-D-ribosyl)acetamidine + L-glutamate + proton + hydrogenphosphate in the cytoplasm. Phosphoribosylformylglycinamidine Synthase (EC 6.3.5.3), encoded by 695560.3.1729_5.peg or 695560.3.1731_7.peg. MetaNetX MNXR103165.
- ATP + 2-(Formamido)-N1-(5-phospho-D-ribosyl)acetamidine -> ADP + 5-amino-1-(5-phospho-D-ribosyl)imidazole + 2 proton + hydrogenphosphate in the cytoplasm. phosphoribosylaminoimidazole synthase (EC 6.3.3.1), encoded by 695560.3.1727_8.peg. MetaNetX MNXR103157.
- 5-amino-1-(5-phospho-D-ribosyl)imidazole + ATP + Bicarbonate -> 5-amino-1-(5-phospho-D-ribosyl)imidazole-4-carboxylate + ADP + proton + hydrogenphosphate in the cytoplasm. Phosphoribosylaminoimidazole carboxylase (EC 4.1.1.21), encoded by 695560.3.1733_9.peg or 695560.3.1734_22.peg. MetaNetX MNXR79878.
- 5-amino-1-(5-phospho-D-ribosyl)imidazole-4-carboxylate + L-aspartate + ATP -> (S)-2-[5-Amino-1-(5-phospho-D-ribosyl)imidazole-4-carboxamido]succinate + ADP + proton + hydrogenphosphate in the cytoplasm. phosphoribosylaminoimidazolesuccinocarboxamide synthase (EC 6.3.2.6), encoded by 695560.3.1732_10.peg. MetaNetX MNXR103158.

Genes: 695560.3.peg.1808, 695560.3.peg.2035, 695560.3.1725_12.peg, 695560.3.1733_9.peg, 695560.3.1734_22.peg, 695560.3.1726_3.peg, 695560.3.1728.peg, 695560.3.1724.peg, 695560.3.1727_8.peg, 695560.3.1732_10.peg, 695560.3.1729_5.peg, 695560.3.1731_7.peg